Steroid biosynthesis in Saccharomyces cerevisiae S288C
Subsystem of The Consensus Genome-Scale Metabolic Model of Yeast (hongzhonglu/digital_cell_course), a genome-scale metabolic model of Saccharomyces cerevisiae S288C. It holds 32 reactions and 17 genes.

1. acyl-CoA:sterol acyltransferase (oleoyl-CoA:episterol), ER membrane (r_0126), EC 2.3.1.26
   oleoyl-CoA + episterol <=> CoA + episteryl oleate  (endoplasmic reticulum membrane)
   Genes: ARE1 [YCR048W]
   Evidence: PMID 10672016

2. acyl-CoA:sterol acyltransferase (oleoyl-CoA:ergosterol), ER membrane (r_0127), EC 2.3.1.26
   oleoyl-CoA + ergosterol => CoA + ergosteryl oleate  (endoplasmic reticulum membrane)
   Genes: ARE1 [YCR048W] or ARE2 [YNR019W]
   Evidence: PMID 10672016
   Note: rxnDirection curated (PR #227)

3. acyl-CoA:sterol acyltransferase (oleoyl-CoA:fecosterol), ER membrane (r_0128), EC 2.3.1.26
   oleoyl-CoA + fecosterol <=> CoA + fecosteryl oleate  (endoplasmic reticulum membrane)
   Genes: ARE1 [YCR048W]
   Evidence: PMID 10672016

4. acyl-CoA:sterol acyltransferase (oleoyl-CoA:lanosterol), ER membrane (r_0129), EC 2.3.1.26
   oleoyl-CoA + lanosterol => CoA + lanosteryl oleate  (endoplasmic reticulum membrane)
   Genes: ARE1 [YCR048W]
   Evidence: PMID 10672016
   Note: rxnDirection curated (PR #227)

5. acyl-CoA:sterol acyltransferase (oleoyl-CoA:zymosterol), ER membrane (r_0130), EC 2.3.1.26
   oleoyl-CoA + zymosterol <=> CoA + zymosteryl oleate  (endoplasmic reticulum membrane)
   Genes: ARE1 [YCR048W]
   Evidence: PMID 10672016

6. acyl-CoA:sterol acyltransferase (palmitoleoyl-CoA:episterol), ER membrane (r_0131), EC 2.3.1.26
   palmitoleoyl-CoA(4-) + episterol <=> CoA + episteryl palmitoleate  (endoplasmic reticulum membrane)
   Genes: ARE1 [YCR048W]
   Evidence: PMID 10672016

7. acyl-CoA:sterol acyltransferase (palmitoleoyl-CoA:ergosterol), ER membrane (r_0132), EC 2.3.1.26
   palmitoleoyl-CoA(4-) + ergosterol <=> CoA + ergosteryl palmitoleate  (endoplasmic reticulum membrane)
   Genes: ARE1 [YCR048W] or ARE2 [YNR019W]
   Evidence: PMID 10672016

8. acyl-CoA:sterol acyltransferase (palmitoleoyl-CoA:fecosterol), ER membrane (r_0133), EC 2.3.1.26
   palmitoleoyl-CoA(4-) + fecosterol <=> CoA + fecosteryl palmitoleate  (endoplasmic reticulum membrane)
   Genes: ARE1 [YCR048W]
   Evidence: PMID 10672016

9. acyl-CoA:sterol acyltransferase (palmitoleoyl-CoA:lanosterol), ER membrane (r_0134), EC 2.3.1.26
   palmitoleoyl-CoA(4-) + lanosterol <=> CoA + lanosteryl palmitoleate  (endoplasmic reticulum membrane)
   Genes: ARE1 [YCR048W]
   Evidence: PMID 10672016

10. acyl-CoA:sterol acyltransferase (palmitoleoyl-CoA:zymosterol), ER membrane (r_0135), EC 2.3.1.26
   palmitoleoyl-CoA(4-) + zymosterol <=> CoA + zymosteryl palmitoleate  (endoplasmic reticulum membrane)
   Genes: ARE1 [YCR048W]
   Evidence: PMID 10672016

11. C-s24 sterol reductase (r_0244), EC 1.3.1.71
   ergosta-5,7,22,24(28)-tetraen-3beta-ol + H+ + NADPH => ergosterol + NADP(+)  (endoplasmic reticulum)
   Genes: ERG4 [YGL012W]

12. lanosterol synthase (r_0698), EC 5.4.99.7
   (S)-2,3-epoxysqualene => lanosterol  (cytoplasm)
   Genes: ERG7 [YHR072W]

13. cytochrome P450 lanosterol 14-alpha-demethylase (NADP) (r_0317), EC 1.14.13.70, 1.6.2.4
   2 H+ + lanosterol + 3 NADPH + 3 oxygen => 4,4-dimethyl-5alpha-cholesta-8,14,24-trien-3beta-ol + formate + 4 H2O + 3 NADP(+)  (cytoplasm)
   Genes: ERG11 [YHR007C] and NCP1 [YHR042W]
   Evidence: PMID 10622712

14. C-14 sterol reductase (r_0231), EC 1.3.1.70
   4,4-dimethyl-5alpha-cholesta-8,14,24-trien-3beta-ol + H+ + NADPH => 14-demethyllanosterol + NADP(+)  (cytoplasm)
   Genes: ERG24 [YNL280C]

15. C-4 sterol methyl oxidase (4,4-dimethylzymosterol) (r_0241), EC 1.14.13.72
   14-demethyllanosterol [cytoplasm] + 5 H+ [cytoplasm] + 3 oxygen [cytoplasm] + 6 Ferrocytochrome b5 [endoplasmic reticulum membrane] => 4beta-methylzymosterol-4alpha-carboxylic acid [cytoplasm] + 4 H2O [cytoplasm] + 6 Ferricytochrome b5 [endoplasmic reticulum membrane]
   Genes: ERG25 [YGR060W]
   Note: model.S(601,217) curated (PR #222)

16. C-3 sterol dehydrogenase (4-methylzymosterol) (r_0235), EC 1.1.1.170
   4beta-methylzymosterol-4alpha-carboxylic acid + NAD => 3-dehydro-4-methylzymosterol + CO2 + NADH  (cytoplasm)
   Genes: ERG26 [YGL001C]
   Note: model.S(601,211) curated (PR #222)

17. C-3 sterol keto reductase (4-methylzymosterol) (r_0236), EC 1.1.1.270
   3-dehydro-4-methylzymosterol + H+ + NADPH => 4alpha-methylzymosterol + NADP(+)  (cytoplasm)
   Genes: ERG27 [YLR100W]

18. C-4 methyl sterol oxidase (r_0238), EC 1.14.13.72
   4alpha-methylzymosterol + H+ + NADPH + oxygen => H2O + NADP(+) + zymosterol intermediate 1a  (cytoplasm)
   Genes: ERG25 [YGR060W]

19. C-3 sterol dehydrogenase (r_0234), EC 1.1.1.170
   NADP(+) + zymosterol intermediate 1c => CO2 + NADPH + zymosterol intermediate 2  (cytoplasm)
   Genes: ERG26 [YGL001C]
   Evidence: PMID 22194828
   Note: model.S(601,210) curated (PR #222)

20. C-3 sterol keto reductase (zymosterol) (r_0237), EC 1.1.1.270
   H+ + NADPH + zymosterol intermediate 2 => NADP(+) + zymosterol  (cytoplasm)
   Genes: ERG27 [YLR100W]

21. S-adenosyl-methionine delta-24-sterol-c-methyltransferase (r_0986), EC 2.1.1.41
   S-adenosyl-L-methionine + zymosterol => fecosterol + H+ + S-adenosyl-L-homocysteine  (cytoplasm)
   Genes: ERG6 [YML008C]

22. C-8 sterol isomerase (r_0243), EC 5.-.-.-
   fecosterol => episterol  (cytoplasm)
   Genes: ERG2 [YMR202W]

23. C-5 sterol desaturase (r_0242), EC 1.14.19.20
   episterol + H+ + NADPH + oxygen => ergosta-5,7,24(28)-trien-3beta-ol + 2 H2O + NADP(+)  (cytoplasm)
   Genes: ERG3 [YLR056W]

24. cholestenol delta-isomerase, lumped reaction (r_1682)
   oxygen + S-adenosyl-L-methionine + zymosterol => ergosta-5,7,22,24(28)-tetraen-3beta-ol + H+ + 2 H2O + S-adenosyl-L-homocysteine  (cytoplasm)

25. C-4 methyl sterol oxidase (r_0239), EC 1.14.13.72
   H+ + NADPH + oxygen + zymosterol intermediate 1a => 2 H2O + NADP(+) + zymosterol intermediate 1b  (cytoplasm)
   Genes: ERG25 [YGR060W]

26. C-4 methyl sterol oxidase (r_0240), EC 1.14.13.72
   NADPH + oxygen + zymosterol intermediate 1b => H2O + NADP(+) + zymosterol intermediate 1c  (cytoplasm)
   Genes: ERG25 [YGR060W]
   Evidence: PMID 22194828
   Note: model.S(601,216) curated (PR #222)

27. squalene epoxidase (NAD) (r_1010), EC 1.14.14.17
   H+ + NADH + oxygen + squalene => (S)-2,3-epoxysqualene + H2O + NAD  (endoplasmic reticulum)
   Genes: ERG1 [YGR175C]
   Evidence: PMID 10622712

28. squalene epoxidase (NADP) (r_1011), EC 1.14.14.17
   H+ + NADPH + oxygen + squalene => (S)-2,3-epoxysqualene + H2O + NADP(+)  (endoplasmic reticulum)
   Genes: ERG1 [YGR175C]
   Evidence: PMID 10622712

29. squalene synthase (r_1012), EC 2.5.1.21
   2 farnesyl diphosphate + H+ + NADPH => 2 diphosphate + NADP(+) + squalene  (cytoplasm)
   Genes: ERG9 [YHR190W]

30. UDP-glucose:ergosterol glucosyltransferase (r_1068), EC 2.4.1.173
   ergosterol + UDP-D-glucose => ergosterol 3-beta-D-glucoside + H+ + UDP  (cytoplasm)
   Genes: ATG26 [YLR189C]
   Evidence: PMID 10224056

31. zymosteryl ester hydrolase (16:1), cell envelope (r_3262), EC 3.1.1.13
   H2O + zymosteryl palmitoleate => H+ + zymosterol + palmitoleate  (cell envelope)
   Genes: YEH2 [YLR020C]
   Evidence: PMID 15632184

32. zymosteryl ester hydrolase (18:1), cell envelope (r_3263), EC 3.1.1.13
   H2O + zymosteryl oleate => H+ + zymosterol + oleate  (cell envelope)
   Genes: YEH2 [YLR020C]
   Evidence: PMID 15632184

Genes: ARE1, ARE2, ERG24, ERG26, ERG27, ERG25, ERG3, ERG2, ERG4, ERG11, NCP1, ERG7, ERG6, ERG1, ERG9, ATG26, YEH2